Glyoxylate and dicarboxylate metabolism in Bifidobacteriaceae bacterium VN002
Subsystem of 2026097.4 (emmamglass/bacterialvaginosis_interactions), a genome-scale metabolic model of Bifidobacteriaceae bacterium VN002. It holds 3 reactions and 6 genes.
The model file names no subsystems; reactions are grouped by the subsystem or pathway that their identifiers have in BiGG, VMH, KEGG or MetaCyc, so a group may be only a fragment of its pathway.
Gene identifiers with a prefix, such as acac:EYQ97_09225, appear to be sequence matches in KEGG and can belong to other species.

1. Phosphoglycolate Phosphatase, Glyoxysomal, EC 3.1.3.18
   2-Phosphoglycolate + H2O => Phosphate + Glycolate  (cytosol)
   Genes: acac:EYQ97_09225 or gvg:HMPREF0421_20820 or cgy:CGLY_10085 or gvh:HMPREF9231_0751

2. 1,2-Ethanediol:Nad+ Oxidoreductase, EC 1.1.1.77
   1,2-Ethanediol + NAD <=> Glycolaldehyde + NADH + H+  (cytosol)
   Genes: gvh:HMPREF9231_0868

3. Formyltetrahydrofolate Hydrolase, EC 3.5.1.10
   H2O + 10-Formyltetrahydrofolate <=> Formate + H+ + Tetrahydrofolate  (cytosol)
   Genes: hae:halTADL_3051

Genes: acac:EYQ97_09225, gvg:HMPREF0421_20820, cgy:CGLY_10085, gvh:HMPREF9231_0751, gvh:HMPREF9231_0868, hae:halTADL_3051